Lysine biosynthesis in an organism or community that the file does not name
Subsystem of bin15_SPAdes_re-assembly_contigs.fa_assembly.RAST.mdl (vicru93/Community-scale-metabolic-modelling-in-AD), a genome-scale metabolic model of an organism or community that the file does not name. It holds 15 reactions and 18 genes.
The model file names no subsystems; reactions are grouped by the subsystem or pathway that their identifiers have in BiGG, VMH, KEGG or MetaCyc, so a group may be only a fragment of its pathway.

1. N-Succinyl-LL-2,6-diaminoheptanedioate amidohydrolase (rxn01973_c0), EC 3.5.1.18
   H2O + N-Succinyl-L-2,6-diaminopimelate ⇌ Succinate + LL-2,6-Diaminopimelate  (cytosol)
   Genes: bin15_SPAdes_re-assembly_contigs.fa_assembly.RAST.CDS.871_mRNA and bin15_SPAdes_re-assembly_contigs.fa_assembly.RAST.CDS.871
   Rhea 22611; KEGG R02734; MetaNetX MNXR104300

2. LL-2,6-Diaminoheptanedioate 2-epimerase (rxn01974_c0), EC 5.1.1.7
   LL-2,6-Diaminopimelate ⇌ meso-2,6-Diaminopimelate  (cytosol)
   Genes: bin15_SPAdes_re-assembly_contigs.fa_assembly.RAST.CDS.114 and bin15_SPAdes_re-assembly_contigs.fa_assembly.RAST.CDS.114_mRNA
   Rhea 15396; KEGG R02735; MetaNetX MNXR97143

3. UDP-N-acetylmuramoyl-L-alanyl-D-glutamate:(L)-meso-2,6-diaminoheptanedioate gamma-ligase (ADP-forming) (rxn02011_c0), EC 6.3.2.13
   ATP + meso-2,6-Diaminopimelate + UDP-N-acetylmuramoyl-L-alanyl-D-glutamate → ADP + Phosphate + H+ + UDP-N-acetylmuramoyl-L-alanyl-D-gamma-glutamyl-meso-2-6-diaminopimelate  (cytosol)
   Genes: bin15_SPAdes_re-assembly_contigs.fa_assembly.RAST.CDS.2016 and bin15_SPAdes_re-assembly_contigs.fa_assembly.RAST.CDS.2016_mRNA
   Rhea 23679, 23677; KEGG R02788; MetaNetX MNXR107722, MNXR138890

4. UDP-N-acetylmuramoyl-L-alanyl-D-glutamyl-meso-2,6-diaminoheptanedioate:D-alanyl-D-alanine ligase(ADP-forming) (rxn03164_c0), EC 6.3.2.10, 6.3.2.15
   ATP + Ala-Ala + UDP-N-acetylmuramoyl-L-alanyl-D-gamma-glutamyl-meso-2-6-diaminopimelate → ADP + Phosphate + H+ + UDP-N-acetylmuramoyl-L-alanyl-D-glutamyl-6-carboxy-L-lysyl-D-alanyl- D-alanine  (cytosol)
   Genes: bin15_SPAdes_re-assembly_contigs.fa_assembly.RAST.CDS.643 and bin15_SPAdes_re-assembly_contigs.fa_assembly.RAST.CDS.643_mRNA
   Rhea 28375, 28377; KEGG R04617; MetaNetX MNXR139294

5. meso-2,6-diaminoheptanedioate:NADP+ oxidoreductase (deaminating) (rxn01991_c0), EC 1.4.1.16
   H2O + NADP + meso-2,6-Diaminopimelate ⇌ NADPH + NH3 + H+ + L-2-Amino-6-oxopimelate  (cytosol)
   Genes: bin15_SPAdes_re-assembly_contigs.fa_assembly.RAST.CDS.1371_mRNA and bin15_SPAdes_re-assembly_contigs.fa_assembly.RAST.CDS.1371
   Rhea 13564; KEGG R02755; MetaNetX MNXR107706

6. rxn03012 (rxn03012_c0), EC 3.5.99.-
   L-2-Amino-6-oxopimelate → H2O + H+ + tetrahydrodipicolinate  (cytosol)
   Rhea 24798, 24800; KEGG R04336; MetaNetX MNXR108820, MNXR139271

7. 2,3,4,5-Tetrahydrodipicolinate:NADP+ oxidoreductase (rxn02929_c0), EC 1.3.1.26
   NADP + tetrahydrodipicolinate ⇌ NADPH + H+ + Dihydrodipicolinate  (cytosol)
   Genes: bin15_SPAdes_re-assembly_contigs.fa_assembly.RAST.CDS.2381 and bin15_SPAdes_re-assembly_contigs.fa_assembly.RAST.CDS.2381_mRNA
   Rhea 35334; KEGG R04199; MetaNetX MNXR139260, MNXR142020

8. 2,3,4,5-tetrahydrodipicolinate:NADP+ 4-oxidoreductase (rxn39452_c0)
   H2O + NADP + tetrahydrodipicolinate ⇌ NADPH + H+ + (2S,4S)-4-Hydroxy-2,3,4,5-tetrahydrodipicolinate  (cytosol)
   Genes: bin15_SPAdes_re-assembly_contigs.fa_assembly.RAST.CDS.2381 and bin15_SPAdes_re-assembly_contigs.fa_assembly.RAST.CDS.2381_mRNA
   KEGG R04199

9. 2,3,4,5-tetrahydrodipicolinate:NAD+ 4-oxidoreductase (rxn39451_c0), EC 1.17.1.8
   H2O + NAD + tetrahydrodipicolinate ⇌ NADH + H+ + (2S,4S)-4-Hydroxy-2,3,4,5-tetrahydrodipicolinate  (cytosol)
   Genes: bin15_SPAdes_re-assembly_contigs.fa_assembly.RAST.CDS.2381 and bin15_SPAdes_re-assembly_contigs.fa_assembly.RAST.CDS.2381_mRNA
   KEGG R04198

10. Acetyl-CoA:L-2,3,4,5-tetrahydrodipicolinate N2-acetyltransferase (rxn03030_c0), EC 2.3.1.89
   H2O + Acetyl-CoA + tetrahydrodipicolinate → CoA + L-2-Acetamido-6-oxopimelate  (cytosol)
   Rhea 13088, 13086; KEGG R04364; MetaNetX MNXR138054, MNXR95864

11. Acetyl-L,L-diaminopimelate aminotransferase (rxn03086_c0), EC 2.6.1.-
   L-2-Acetamido-6-oxopimelate + L-Glutamate → N-acetyl-LL-2,6-diaminopimelate + 2-Oxoglutarate  (cytosol)
   Rhea 25318, 25317; KEGG R04467; MetaNetX MNXR95434

12. LL-2,6-diaminoheptanedioate:2-oxoglutarate aminotransferase (rxn07441_c0), EC 2.6.1.83
   2-Oxoglutarate + LL-2,6-Diaminopimelate → H2O + L-Glutamate + H+ + tetrahydrodipicolinate  (cytosol)
   Genes: bin15_SPAdes_re-assembly_contigs.fa_assembly.RAST.CDS.115 and bin15_SPAdes_re-assembly_contigs.fa_assembly.RAST.CDS.115_mRNA
   Rhea 23991; KEGG R07613; MetaNetX MNXR97144, MNXR138205

13. N6-Acetyl-LL-2,6-diaminoheptanedioate amidohydrolase (rxn01972_c0), EC 3.5.1.47
   H2O + N-acetyl-LL-2,6-diaminopimelate → Acetate + LL-2,6-Diaminopimelate  (cytosol)
   Rhea 20406, 20408; KEGG R02733; MetaNetX MNXR97140

14. meso-2,6-diaminoheptanedioate carboxy-lyase (L-lysine-forming) (rxn00313_c0), EC 4.1.1.20
   H+ + meso-2,6-Diaminopimelate → CO2 + L-Lysine  (cytosol)
   Genes: bin15_SPAdes_re-assembly_contigs.fa_assembly.RAST.CDS.984_mRNA and bin15_SPAdes_re-assembly_contigs.fa_assembly.RAST.CDS.984
   Rhea 15104, 15102; KEGG R00451; MetaNetX MNXR97141

15. L-aspartate-4-semialdehyde hydro-lyase [adding pyruvate and cyclizing; (2S,4S)-4-hydroxy-2,3,4,5-tetrahydrodipicolinate-forming] (rxn40037_c0), EC 4.3.3.7
   Pyruvate + L-Aspartate4-semialdehyde → H2O + H+ + (2S,4S)-4-Hydroxy-2,3,4,5-tetrahydrodipicolinate  (cytosol)
   Genes: bin15_SPAdes_re-assembly_contigs.fa_assembly.RAST.CDS.2661_mRNA and bin15_SPAdes_re-assembly_contigs.fa_assembly.RAST.CDS.2661
   KEGG R10147; MetaNetX MNXR113514

Genes: bin15_SPAdes_re-assembly_contigs.fa_assembly.RAST.CDS.114, bin15_SPAdes_re-assembly_contigs.fa_assembly.RAST.CDS.114_mRNA, bin15_SPAdes_re-assembly_contigs.fa_assembly.RAST.CDS.2016, bin15_SPAdes_re-assembly_contigs.fa_assembly.RAST.CDS.2016_mRNA, bin15_SPAdes_re-assembly_contigs.fa_assembly.RAST.CDS.1371_mRNA, bin15_SPAdes_re-assembly_contigs.fa_assembly.RAST.CDS.1371, bin15_SPAdes_re-assembly_contigs.fa_assembly.RAST.CDS.984_mRNA, bin15_SPAdes_re-assembly_contigs.fa_assembly.RAST.CDS.984, bin15_SPAdes_re-assembly_contigs.fa_assembly.RAST.CDS.115, bin15_SPAdes_re-assembly_contigs.fa_assembly.RAST.CDS.115_mRNA, bin15_SPAdes_re-assembly_contigs.fa_assembly.RAST.CDS.643, bin15_SPAdes_re-assembly_contigs.fa_assembly.RAST.CDS.643_mRNA, bin15_SPAdes_re-assembly_contigs.fa_assembly.RAST.CDS.2381, bin15_SPAdes_re-assembly_contigs.fa_assembly.RAST.CDS.2381_mRNA, bin15_SPAdes_re-assembly_contigs.fa_assembly.RAST.CDS.871_mRNA, bin15_SPAdes_re-assembly_contigs.fa_assembly.RAST.CDS.871, bin15_SPAdes_re-assembly_contigs.fa_assembly.RAST.CDS.2661_mRNA, bin15_SPAdes_re-assembly_contigs.fa_assembly.RAST.CDS.2661